Metabolic pathways - Porphyromonas crevioricanis (part 3 of 4)
KEGG pathway pcre01100
Organism: Porphyromonas crevioricanis (Prokaryotes > Bacteria > Bacteroidota > Porphyromonas)
The steps and any description are KEGG's general ones. This genome's genes are matched to them by orthology.

Pantothenate biosynthesis, valine/L-aspartate => pantothenate (module M00119, partly present):
Step 1: L-Valine <=> 3-Methyl-2-oxobutanoic acid. L-Valine + 2-Oxoglutarate <=> 3-Methyl-2-oxobutanoic acid + L-Glutamate (R01214, EC 2.6.1.42). Catalysed by branched-chain amino acid aminotransferase: ilvE (NCTC12858_01764).
Step 2: 3-Methyl-2-oxobutanoic acid <=> 2-Dehydropantoate. 5,10-Methylenetetrahydrofolate + 3-Methyl-2-oxobutanoic acid + H2O <=> Tetrahydrofolate + 2-Dehydropantoate (R01226, EC 2.1.2.11). Catalysed by 3-methyl-2-oxobutanoate hydroxymethyltransferase: panB (NCTC12858_01669).
Step 3: 2-Dehydropantoate <=> (R)-Pantoate. Reaction R02472. No gene is listed for this step.
Step 4: New starting compound: L-Aspartate <=> beta-Alanine. L-Aspartate <=> beta-Alanine + CO2 (R00489, EC 4.1.1.11). Catalysed by aspartate 1-decarboxylase: panD (NCTC12858_00379).
Step 5: (R)-Pantoate + beta-Alanine <=> Pantothenate. ATP + (R)-Pantoate + beta-Alanine <=> AMP + Diphosphate + Pantothenate (R02473, EC 6.3.2.1). Catalysed by pantoate--beta-alanine ligase: panC (NCTC12858_00096).

Pyridoxal phosphate biosynthesis, erythrose-4P => pyridoxal-P (module M00124, partly present):
Step 1: D-Erythrose 4-phosphate <=> 4-Phospho-D-erythronate. Reaction R01825. No gene is listed for this step.
Step 2: 4-Phospho-D-erythronate <=> 2-Oxo-3-hydroxy-4-phosphobutanoate. 4-Phospho-D-erythronate + NAD+ <=> 2-Oxo-3-hydroxy-4-phosphobutanoate + NADH + H+ (R04210, EC 1.1.1.290). Catalysed by erythronate-4-phosphate dehydrogenase: pdxB (NCTC12858_00048).
Step 3: 2-Oxo-3-hydroxy-4-phosphobutanoate <=> O-Phospho-4-hydroxy-L-threonine. O-Phospho-4-hydroxy-L-threonine + 2-Oxoglutarate <=> 2-Oxo-3-hydroxy-4-phosphobutanoate + L-Glutamate (R05085, EC 2.6.1.52). Catalysed by phosphoserine aminotransferase: serC.
Step 4: O-Phospho-4-hydroxy-L-threonine <=> 2-Amino-3-oxo-4-phosphonooxybutyrate. Reaction R05681. No gene is listed for this step.
Step 5: 2-Amino-3-oxo-4-phosphonooxybutyrate <=> 3-Amino-2-oxopropyl phosphate. Reaction R07406. No gene is listed for this step.
Step 6: 3-Amino-2-oxopropyl phosphate <=> Pyridoxine phosphate. 3-Amino-2-oxopropyl phosphate + 1-Deoxy-D-xylulose 5-phosphate <=> Pyridoxine phosphate + Orthophosphate + 2 H2O (R05838, EC 2.6.99.2). Catalysed by pyridoxine 5-phosphate synthase: pdxJ (NCTC12858_01833).
Step 7: Pyridoxine phosphate <=> Pyridoxal phosphate. Pyridoxine phosphate + Oxygen <=> Hydrogen peroxide + Pyridoxal phosphate (R00278, EC 1.4.3.5). Catalysed by pyridoxamine 5'-phosphate oxidase: pdxH (NCTC12858_00289).

UDP-MurNAc biosynthesis, Fru-6P => UDP-MurNAc (module M00995, partly present):
Step 1: D-Fructose 6-phosphate <=> D-Glucosamine 6-phosphate. L-Glutamine + D-Fructose 6-phosphate <=> L-Glutamate + D-Glucosamine 6-phosphate (R00768, EC 2.6.1.16). Catalysed by glutamine---fructose-6-phosphate transaminase (isomerizing): glmS (NCTC12858_01267).
Step 2: D-Glucosamine 6-phosphate <=> alpha-D-Glucosamine 1-phosphate. Reaction R02060. No gene is listed for this step.
Step 3: alpha-D-Glucosamine 1-phosphate <=> N-Acetyl-alpha-D-glucosamine 1-phosphate. Reaction R05332. No gene is listed for this step.
Step 4: N-Acetyl-alpha-D-glucosamine 1-phosphate <=> UDP-N-acetyl-alpha-D-glucosamine. Reaction R00416. No gene is listed for this step.
Step 5: UDP-N-acetyl-alpha-D-glucosamine <=> UDP-N-acetyl-3-(1-carboxyvinyl)-D-glucosamine. Phosphoenolpyruvate + UDP-N-acetyl-alpha-D-glucosamine <=> UDP-N-acetyl-3-(1-carboxyvinyl)-D-glucosamine + Orthophosphate (R00660, EC 2.5.1.7). Catalysed by UDP-N-acetylglucosamine 1-carboxyvinyltransferase: murA (NCTC12858_01155).
Step 6: UDP-N-acetyl-3-(1-carboxyvinyl)-D-glucosamine <=> UDP-N-acetylmuramate. UDP-N-acetylmuramate + NAD+ <=> UDP-N-acetyl-3-(1-carboxyvinyl)-D-glucosamine + NADH + H+ (R03191, EC 1.3.1.98). Catalysed by UDP-N-acetylmuramate dehydrogenase: murB (NCTC12858_00621). Alternatively: UDP-N-acetylmuramate + NADP+ <=> UDP-N-acetyl-3-(1-carboxyvinyl)-D-glucosamine + NADPH + H+ (R03192, EC 1.3.1.98). Catalysed by UDP-N-acetylmuramate dehydrogenase: murB.

C10-C20 isoprenoid biosynthesis, bacteria (module M00364, partly present):
Step 1: Dimethylallyl diphosphate + Isopentenyl diphosphate <=> Geranyl diphosphate. Dimethylallyl diphosphate + Isopentenyl diphosphate <=> Diphosphate + Geranyl diphosphate (R01658, EC 2.5.1.1). Catalysed by geranylgeranyl diphosphate synthase, type II: NCTC12858_01126.
Step 2: Geranyl diphosphate + Isopentenyl diphosphate <=> trans,trans-Farnesyl diphosphate. Geranyl diphosphate + Isopentenyl diphosphate <=> Diphosphate + trans,trans-Farnesyl diphosphate (R02003, EC 2.5.1.10). Catalysed by geranylgeranyl diphosphate synthase, type II: NCTC12858_01126.
Step 3: trans,trans-Farnesyl diphosphate + Isopentenyl diphosphate <=> Geranylgeranyl diphosphate. trans,trans-Farnesyl diphosphate + Isopentenyl diphosphate <=> Diphosphate + Geranylgeranyl diphosphate (R02061, EC 2.5.1.29). Catalysed by geranylgeranyl diphosphate synthase, type II: NCTC12858_01126.

Adenine ribonucleotide biosynthesis, IMP => ADP,ATP (module M00049, partly present):
Step 1: IMP <=> N6-(1,2-Dicarboxyethyl)-AMP. GTP + IMP + L-Aspartate <=> GDP + Orthophosphate + N6-(1,2-Dicarboxyethyl)-AMP (R01135, EC 6.3.4.4). Catalysed by adenylosuccinate synthase: purA (NCTC12858_01309).
Step 2: N6-(1,2-Dicarboxyethyl)-AMP <=> AMP. N6-(1,2-Dicarboxyethyl)-AMP <=> Fumarate + AMP (R01083, EC 4.3.2.2). Catalysed by adenylosuccinate lyase: purB.
Step 3: AMP <=> ADP. ATP + AMP <=> 2 ADP (R00127, EC 2.7.4.3). Catalysed by adenylate kinase: adk (NCTC12858_01672).
Step 4: ADP <=> ATP. Reaction R00331. No gene is listed for this step.

Pyrimidine ribonucleotide biosynthesis, UMP => UDP/UTP,CDP/CTP (module M00052, partly present):
Step 1: UMP <=> UDP. ATP + UMP <=> ADP + UDP (R00158, EC 2.7.4.22). Catalysed by uridylate kinase: pyrH (NCTC12858_00535).
Step 2: UDP <=> UTP. Reaction R00156. No gene is listed for this step.
Step 3: UTP <=> CTP. ATP + UTP + Ammonia <=> ADP + Orthophosphate + CTP (R00571, EC 6.3.4.2). Catalysed by CTP synthase: pyrG (NCTC12858_01545). Alternatively: ATP + UTP + L-Glutamine + H2O <=> ADP + Orthophosphate + CTP + L-Glutamate (R00573, EC 6.3.4.2). Catalysed by CTP synthase: pyrG.
Step 4: CTP <=> CDP. Reaction R00570. No gene is listed for this step.

Fatty acid biosynthesis, initiation (module M00082, partly present):
Step 1: Acetyl-CoA <=> Malonyl-CoA. Reaction R00742. No gene is listed for this step.
Step 2: Malonyl-CoA <=> Malonyl-[acyl-carrier protein]. Malonyl-CoA + Acyl-carrier protein <=> CoA + Malonyl-[acyl-carrier protein] (R01626, EC 2.3.1.39). Catalysed by [acyl-carrier-protein] S-malonyltransferase: fabD (NCTC12858_01688).
Step 3: From the substrate of step 1: Acetyl-CoA <=> Acetyl-[acyl-carrier protein]. Reaction R01624. No gene is listed for this step.
Step 4: Acetyl-[acyl-carrier protein] + Malonyl-[acyl-carrier protein] <=> Acetoacetyl-[acp]. Reaction R04355 (fabF), as in step 1 of module M00083.
  Alternative to steps 3-4: Acetyl-CoA + Malonyl-[acyl-carrier protein] <=> Acetoacetyl-[acp]. Acetyl-CoA + Malonyl-[acyl-carrier protein] <=> Acetoacetyl-[acp] + CoA + CO2 (R10707, EC 2.3.1.180). Catalysed by 3-oxoacyl-[acyl-carrier-protein] synthase III: fabH_1 (NCTC12858_00020), fabH_2 (NCTC12858_00159).

Propanoyl-CoA metabolism, propanoyl-CoA => succinyl-CoA (module M00741, partly present):
Step 1: Propanoyl-CoA <=> (S)-Methylmalonyl-CoA. Reaction R01859. No gene is listed for this step.
Step 2: (S)-Methylmalonyl-CoA <=> (R)-Methylmalonyl-CoA. (R)-Methylmalonyl-CoA <=> (S)-Methylmalonyl-CoA (R02765, EC 5.1.99.1). Catalysed by methylmalonyl-CoA/ethylmalonyl-CoA epimerase: NCTC12858_00691.
Step 3: (R)-Methylmalonyl-CoA <=> Succinyl-CoA (R00833, EC 5.4.99.2). Catalysed by methylmalonyl-CoA mutase: mutB (NCTC12858_01391), mutA (NCTC12858_01392).

Guanine ribonucleotide degradation, GMP => Urate (module M00959, partly present):
Step 1: GMP <=> Guanosine. GMP + H2O <=> Guanosine + Orthophosphate (R01227, EC 3.1.3.5). Catalysed by 5'/3'-nucleotidase: surE (NCTC12858_01593).
Step 2: Guanosine <=> Guanine. Guanosine + Orthophosphate <=> Guanine + alpha-D-Ribose 1-phosphate (R02147, EC 2.4.2.1). Catalysed by purine-nucleoside phosphorylase: punA (NCTC12858_01171).
Step 3: Guanine <=> Xanthine. Reaction R01676. No gene is listed for this step.
Step 4: Xanthine <=> Urate. Reaction R02103 or R02107. No gene is listed for this step.

Further reactions:
  Hexanoyl-CoA <=> trans-Hex-2-enoyl-CoA. Hexanoyl-CoA + FAD <=> trans-Hex-2-enoyl-CoA + FADH2 (R04751, EC 1.3.8.1). Catalysed by butyryl-CoA dehydrogenase: NCTC12858_01323.
  Butanoyl-CoA <=> Crotonoyl-CoA. Butanoyl-CoA + FAD <=> FADH2 + Crotonoyl-CoA (R01175, EC 1.3.8.1). Catalysed by butyryl-CoA dehydrogenase: NCTC12858_01323.
  Crotonoyl-CoA <=> (S)-3-Hydroxybutanoyl-CoA. (S)-3-Hydroxybutanoyl-CoA <=> Crotonoyl-CoA + H2O (R03026, EC 4.2.1.150). Catalysed by short-chain-enoyl-CoA hydratase: echA8 (NCTC12858_01326).
  3-Oxopropanoate <=> 3-Hydroxypropanoate. 3-Hydroxypropanoate + NADP+ <=> 3-Oxopropanoate + NADPH + H+ (R09289, EC 1.1.1.-). Catalysed by 3-hydroxy acid dehydrogenase / malonic semialdehyde reductase: ydfG (NCTC12858_00599).
  Succinyl-CoA <=> Succinate semialdehyde. Succinyl-CoA + NADPH + H+ <=> Succinate semialdehyde + NADP+ + CoA (R09280, EC 1.2.1.76). Catalysed by succinate-semialdehyde dehydrogenase: sucD (NCTC12858_01805).
  4-Hydroxybutyryl-CoA <=> Crotonoyl-CoA. 4-Hydroxybutyryl-CoA <=> Crotonoyl-CoA + H2O (R10782, EC 4.2.1.120). Catalysed by 4-hydroxybutyryl-CoA dehydratase / vinylacetyl-CoA-Delta-isomerase: abfD (NCTC12858_01801).
  (2S)-Ethylmalonyl-CoA <=> (2R)-Ethylmalonyl-CoA (R09979, EC 5.1.99.1). Catalysed by methylmalonyl-CoA/ethylmalonyl-CoA epimerase: NCTC12858_00691.
  2-Oxoglutarate <=> L-Glutamate. L-Glutamate + NADP+ + H2O <=> 2-Oxoglutarate + Ammonia + NADPH + H+ (R00248, EC 1.4.1.13, 1.4.1.4). Catalysed by glutamate dehydrogenase (NADP+): gdh (NCTC12858_01014); glutamate synthase (NADPH) small chain: gltD (NCTC12858_01428).
  L-Glutamate <=> L-threo-3-Methylaspartate. L-threo-3-Methylaspartate <=> L-Glutamate (R00262, EC 5.4.99.1). Catalysed by methylaspartate mutase sigma subunit: mamA (NCTC12858_01577); methylaspartate mutase epsilon subunit: mutE (NCTC12858_01579).
  L-threo-3-Methylaspartate <=> Mesaconate. L-threo-3-Methylaspartate <=> Mesaconate + Ammonia (R03696, EC 4.3.1.2). Catalysed by methylaspartate ammonia-lyase: NCTC12858_01580.
  D-Erythrose 4-phosphate + Glycerone phosphate <=> Sedoheptulose 1,7-bisphosphate. Sedoheptulose 1,7-bisphosphate <=> Glycerone phosphate + D-Erythrose 4-phosphate (R01829, EC 4.1.2.13). Catalysed by fructose-bisphosphate aldolase, class II: fda.
  L-Methionine <=> S-Adenosyl-L-methionine. Orthophosphate + Diphosphate + S-Adenosyl-L-methionine <=> ATP + L-Methionine + H2O (R00177, EC 2.5.1.6). Catalysed by S-adenosylmethionine synthetase: metK (NCTC12858_00559).
  Sirohydrochlorin <=> Cobalt-sirohydrochlorin. Sirohydrochlorin + Cobalt ion <=> Cobalt-sirohydrochlorin + 2 H+ (R05807, EC 4.99.1.3). Catalysed by sirohydrochlorin cobaltochelatase: cbiK (NCTC12858_00966).
  Cobalt-sirohydrochlorin <=> Cobalt-factor III. Cobalt-sirohydrochlorin + S-Adenosyl-L-methionine <=> Cobalt-factor III + S-Adenosyl-L-homocysteine (R05808, EC 2.1.1.151). Catalysed by precorrin-2/cobalt-factor-2 C20-methyltransferase: cobI (NCTC12858_01244).
  Cobalt-precorrin 5B <=> Cobalt-precorrin 6. Cobalt-precorrin 5B + S-Adenosyl-L-methionine <=> Cobalt-precorrin 6 + S-Adenosyl-L-homocysteine (R07773, EC 2.1.1.195). Catalysed by cobalt-precorrin-5B (C1)-methyltransferase: cobK (NCTC12858_01484).
  Cobalt-dihydro-precorrin 6 <=> Cobalt-precorrin 7. Cobalt-dihydro-precorrin 6 + S-Adenosyl-L-methionine <=> Cobalt-precorrin 7 + S-Adenosyl-L-homocysteine + CO2 (R07774, EC 2.1.1.196). Catalysed by precorrin-6B C5,15-methyltransferase / cobalt-precorrin-6B C5,C15-methyltransferase: cobL (NCTC12858_01076).
  Cobalt-precorrin 7 <=> Cobalt-precorrin 8. Cobalt-precorrin 7 + S-Adenosyl-L-methionine <=> Cobalt-precorrin 8 + S-Adenosyl-L-homocysteine (R07775, EC 2.1.1.289). Catalysed by precorrin-6B C5,15-methyltransferase / cobalt-precorrin-6B C5,C15-methyltransferase: cobL.
  Cobyrinate <=> Cob(II)yrinate a,c diamide. Cobyrinate + 2 L-Glutamine + 2 ATP + 2 H2O <=> Cob(II)yrinate a,c diamide + 2 L-Glutamate + 2 ADP + 2 Orthophosphate (R05815, EC 6.3.5.11). Catalysed by cobyrinic acid a,c-diamide synthase: cobB_1 (NCTC12858_00652).
  (S)-3-Methyl-2-oxopentanoic acid <=> L-Isoleucine. L-Isoleucine + 2-Oxoglutarate <=> (S)-3-Methyl-2-oxopentanoic acid + L-Glutamate (R02199, EC 2.6.1.42). Catalysed by branched-chain amino acid aminotransferase: ilvE.
  Precorrin 2 <=> Precorrin 3A. S-Adenosyl-L-methionine + Precorrin 2 <=> S-Adenosyl-L-homocysteine + Precorrin 3A + H+ (R03948, EC 2.1.1.130). Catalysed by precorrin-2/cobalt-factor-2 C20-methyltransferase: cobI.
  Precorrin 6Y <=> Precorrin 8X. 2 S-Adenosyl-L-methionine + Precorrin 6Y <=> 2 S-Adenosyl-L-homocysteine + Precorrin 8X + CO2 (R05149, EC 2.1.1.132). Catalysed by precorrin-6B C5,15-methyltransferase / cobalt-precorrin-6B C5,C15-methyltransferase: cobL.
  Hydrogenobyrinate <=> Hydrogenobyrinate a,c diamide. Hydrogenobyrinate + 2 L-Glutamine + 2 ATP + 2 H2O <=> Hydrogenobyrinate a,c diamide + 2 Orthophosphate + 2 L-Glutamate + 2 ADP (R05224, EC 6.3.5.9). Catalysed by cobyrinic acid a,c-diamide synthase: cobB_1.
  Hydrogenobyrinate a,c diamide <=> Cob(II)yrinate a,c diamide. Hydrogenobyrinate a,c diamide + Cobalt ion + ATP + H2O <=> Cob(II)yrinate a,c diamide + Orthophosphate + ADP + H+ (R05227, EC 6.6.1.2). Catalysed by cobaltochelatase CobN: cobN (NCTC12858_01097).
  alpha-D-Glucose 6-phosphate <=> beta-D-Glucose 6-phosphate (R02739, EC 5.3.1.9). Catalysed by glucose-6-phosphate isomerase: pgi.
  Uridine <=> alpha-D-Ribose 1-phosphate. Uridine + Orthophosphate <=> Uracil + alpha-D-Ribose 1-phosphate (R01876, EC 2.4.2.3). Catalysed by uridine phosphorylase: udp (NCTC12858_01614).
  Thiamin monophosphate <=> Thiamin diphosphate. ATP + Thiamin monophosphate <=> ADP + Thiamin diphosphate (R00617, EC 2.7.4.16). Catalysed by thiamine-monophosphate kinase: thiL (NCTC12858_01063).
  2-Methoxy-6-all-trans-polyprenyl-1,4-benzoquinol <=> 5-Methoxy-2-methyl-3-(all-trans-polyprenyl)benzene-1,4-diol. S-Adenosyl-L-methionine + 2-Methoxy-6-all-trans-polyprenyl-1,4-benzoquinol <=> S-Adenosyl-L-homocysteine + 5-Methoxy-2-methyl-3-(all-trans-polyprenyl)benzene-1,4-diol (R09737, EC 2.1.1.201). Catalysed by demethylmenaquinone methyltransferase / 2-methoxy-6-polyprenyl-1,4-benzoquinol methylase: ubiE_2.
  UDP-glucose <=> UDP-glucuronate. UDP-glucose + H2O + 2 NAD+ <=> UDP-glucuronate + 2 NADH + 2 H+ (R00286, EC 1.1.1.22). Catalysed by UDPglucose 6-dehydrogenase: tuaD (NCTC12858_00215).
  (3S)-3-Hydroxyadipyl-CoA <=> 3-Oxoadipyl-CoA. (3S)-3-Hydroxyadipyl-CoA + NAD+ <=> 3-Oxoadipyl-CoA + NADH + H+ (R06941, EC 1.1.1.157). Catalysed by 3-hydroxybutyryl-CoA dehydrogenase: paaH (NCTC12858_00278).
  Coproporphyrin III <=> Fe-coproporphyrin III. Fe-coproporphyrin III + 2 H+ <=> Coproporphyrin III + Fe2+ (R11329, EC 4.99.1.9). Catalysed by protoporphyrin/coproporphyrin ferrochelatase: hemH.
  ADP <=> dADP. dADP + Thioredoxin disulfide + H2O <=> Thioredoxin + ADP (R02017, EC 1.17.4.1). Catalysed by ribonucleoside-diphosphate reductase alpha chain: nrdE (NCTC12858_01189).
  GDP <=> dGDP. dGDP + Thioredoxin disulfide + H2O <=> GDP + Thioredoxin (R02019, EC 1.17.4.1). Catalysed by ribonucleoside-diphosphate reductase alpha chain: nrdE.
  CDP <=> dCDP. dCDP + Thioredoxin disulfide + H2O <=> Thioredoxin + CDP (R02024, EC 1.17.4.1). Catalysed by ribonucleoside-diphosphate reductase alpha chain: nrdE.
  UDP <=> dUDP. dUDP + Thioredoxin disulfide + H2O <=> Thioredoxin + UDP (R02018, EC 1.17.4.1). Catalysed by ribonucleoside-diphosphate reductase alpha chain: nrdE.
  L-Leucine <=> 4-Methyl-2-oxopentanoate. L-Leucine + 2-Oxoglutarate <=> 4-Methyl-2-oxopentanoate + L-Glutamate (R01090, EC 2.6.1.42). Catalysed by branched-chain amino acid aminotransferase: ilvE.
  Anthraniloyl-CoA <=> 2-Methylquinolin-4-ol. Anthraniloyl-CoA + 2 Malonyl-CoA <=> 2-Methylquinolin-4-ol + 3 CO2 + 3 CoA (R12049, EC 2.3.1.-). Catalysed by acyl carrier protein: acpP (NCTC12858_00409).
  IMP <=> Inosine. IMP + H2O <=> Inosine + Orthophosphate (R01126, EC 3.1.3.5). Catalysed by 5'/3'-nucleotidase: surE.
  AMP <=> Adenosine. AMP + H2O <=> Adenosine + Orthophosphate (R00183, EC 3.1.3.5). Catalysed by 5'/3'-nucleotidase: surE.
  Inosine <=> Hypoxanthine. Inosine + Orthophosphate <=> Hypoxanthine + alpha-D-Ribose 1-phosphate (R01863, EC 2.4.2.1). Catalysed by purine-nucleoside phosphorylase: punA.
  Thiamin monophosphate <=> Thiamine. Thiamin monophosphate + H2O <=> Thiamine + Orthophosphate (R02135, EC 3.1.3.1, 3.1.3.100). Catalysed by alkaline phosphatase: phoB; ribosome biogenesis GTPase / thiamine phosphate phosphatase: rsgA (NCTC12858_00537).
  Thiamine <=> Thiamin diphosphate. ATP + Thiamine <=> AMP + Thiamin diphosphate (R00619, EC 2.7.6.2). Catalysed by thiamine pyrophosphokinase: NCTC12858_00058.
  ADP-glucose <=> Amylose. ADP-glucose + Amylose <=> ADP + Amylose (R02421, EC 2.4.1.21). Catalysed by starch synthase: NCTC12858_00416.
  7,8-Dihydroneopterin 3'-triphosphate <=> 6-Pyruvoyltetrahydropterin. 7,8-Dihydroneopterin 3'-triphosphate <=> 6-Pyruvoyltetrahydropterin + Triphosphate (R04286, EC 4.2.3.12). Catalysed by 6-pyruvoyltetrahydropterin/6-carboxytetrahydropterin synthase: NCTC12858_00324.
  dUTP <=> dUMP. dUTP + H2O <=> dUMP + Diphosphate (R02100, EC 3.6.1.23). Catalysed by dUTP diphosphatase: dut (NCTC12858_01855).
  dUMP <=> dTMP. dUMP + 5,10-Methylenetetrahydrofolate <=> Dihydrofolate + dTMP (R02101, EC 2.1.1.45). Catalysed by thymidylate synthase: thyA (NCTC12858_01442).
  Chorismate <=> Anthranilate. Chorismate + Ammonia <=> Anthranilate + Pyruvate + H2O (R00985, EC 4.1.3.27). Catalysed by anthranilate synthase component II: trpG (NCTC12858_00626).
  Chorismate <=> Anthranilate. Chorismate + L-Glutamine <=> Anthranilate + Pyruvate + L-Glutamate (R00986, EC 4.1.3.27). Catalysed by anthranilate synthase component II: trpG.
  (2R)-O-Phospho-3-sulfolactate <=> (2R)-3-Sulfolactate. (2R)-O-Phospho-3-sulfolactate + H2O <=> (2R)-3-Sulfolactate + Orthophosphate (R05789, EC 3.1.3.71). Catalysed by 2-phosphosulfolactate phosphatase: comB (NCTC12858_01107).
  (2R)-3-Sulfolactate <=> 3-Sulfopyruvate. (2R)-3-Sulfolactate + NAD+ <=> 3-Sulfopyruvate + NADH + H+ (R07136, EC 1.1.1.37). Catalysed by malate dehydrogenase: mdh.
  Propanoyl-CoA <=> Propenoyl-CoA. Electron-transferring flavoprotein + Propanoyl-CoA <=> Reduced electron-transferring flavoprotein + Propenoyl-CoA (R04432, EC 1.3.8.1). Catalysed by butyryl-CoA dehydrogenase: NCTC12858_01323.
  Palmitoyl-CoA <=> 3-Dehydrosphinganine. Palmitoyl-CoA + L-Serine <=> 3-Dehydrosphinganine + CoA + CO2 (R01281, EC 2.3.1.50). Catalysed by serine palmitoyltransferase: bioF_1.
  L-Serine <=> Pyruvate. L-Serine <=> Pyruvate + Ammonia (R00220, EC 4.3.1.17). Catalysed by L-serine dehydratase: sdaB (NCTC12858_00509).
  8-Amino-7-(carboxyamino)nonanoate <=> Dethiobiotin. 8-Amino-7-(carboxyamino)nonanoate + ATP <=> Dethiobiotin + ADP + Orthophosphate (R12934, EC 6.3.3.3). Catalysed by dethiobiotin synthetase: bioD.
  UDP-N-acetyl-2-amino-2-deoxy-D-glucuronate <=> UDP-2-acetamido-2-deoxy-alpha-D-ribo-hex-3-uluronate. UDP-N-acetyl-2-amino-2-deoxy-D-glucuronate + NAD+ <=> UDP-2-acetamido-2-deoxy-alpha-D-ribo-hex-3-uluronate + NADH + H+ (R10140, EC 1.1.1.335). Catalysed by UDP-N-acetyl-2-amino-2-deoxyglucuronate dehydrogenase: iolG (NCTC12858_00136).
  UDP-2-acetamido-3-amino-2,3-dideoxy-alpha-D-glucuronate <=> UDP-2,3-diacetamido-2,3-dideoxy-alpha-D-glucuronate. Acetyl-CoA + UDP-2-acetamido-3-amino-2,3-dideoxy-alpha-D-glucuronate <=> CoA + UDP-2,3-diacetamido-2,3-dideoxy-alpha-D-glucuronate (R10100, EC 2.3.1.201). Catalysed by UDP-2-acetamido-3-amino-2,3-dideoxy-glucuronate N-acetyltransferase: NCTC12858_00084.
  L-Arginine <=> Agmatine. L-Arginine <=> Agmatine + CO2 (R00566, EC 4.1.1.19). Catalysed by arginine decarboxylase: NCTC12858_01011.
  UDP-alpha-D-galactose <=> UDP-glucose. UDP-glucose <=> UDP-alpha-D-galactose (R00291, EC 5.1.3.2). Catalysed by UDP-glucose 4-epimerase: galE (NCTC12858_00039).
  1-Acyl-sn-glycerol 3-phosphate <=> Phosphatidate. Phosphatidate + CoA <=> 1-Acyl-sn-glycerol 3-phosphate + Acyl-CoA (R02241, EC 2.3.1.51). Catalysed by 1-acyl-sn-glycerol-3-phosphate acyltransferase: plsC (NCTC12858_00116).
  Chorismate <=> Prephenate (R01715, EC 5.4.99.5). Catalysed by chorismate mutase: aroF (NCTC12858_01090).
  alpha-D-Glucose 6-phosphate <=> D-Glucose 1-phosphate. D-Glucose 1-phosphate <=> alpha-D-Glucose 6-phosphate (R00959, EC 5.4.2.2). Catalysed by phosphoglucomutase: pgcA (NCTC12858_01203).
  D-Glucose 1-phosphate <=> D-Glucose 6-phosphate (R08639, EC 5.4.2.2). Catalysed by phosphoglucomutase: pgcA.
  Hexadecanoic acid <=> Palmitoyl-CoA. ATP + Hexadecanoic acid + CoA <=> AMP + Palmitoyl-CoA + Diphosphate (R01280, EC 6.2.1.3). Catalysed by long-chain-fatty-acid---CoA ligase: NCTC12858_00657, NCTC12858_01517.
  D-Ribose 5-phosphate <=> 5-Phospho-alpha-D-ribose 1-diphosphate. ATP + D-Ribose 5-phosphate <=> AMP + 5-Phospho-alpha-D-ribose 1-diphosphate (R01049, EC 2.7.6.1). Catalysed by ribose-phosphate pyrophosphokinase: prs (NCTC12858_00219).
  2-Oxoadipate <=> Glutaryl-CoA. 2-Oxoadipate + CoA + NAD+ <=> Glutaryl-CoA + CO2 + NADH + H+ (R01933, EC 1.2.1.-). Catalysed by dihydrolipoyl dehydrogenase: NCTC12858_01596.
  Malonyl-[acyl-carrier protein] + Hexadecanoyl-[acp] <=> 3-Oxostearoyl-[acp]. Hexadecanoyl-[acp] + Malonyl-[acyl-carrier protein] <=> 3-Oxostearoyl-[acp] + Acyl-carrier protein + CO2 (R07762, EC 2.3.1.179). Catalysed by 3-oxoacyl-[acyl-carrier-protein] synthase II: fabF.
  3-Oxostearoyl-[acp] <=> (3R)-3-Hydroxyoctadecanoyl-[acyl-carrier protein]. 3-Oxostearoyl-[acp] + NADPH + H+ <=> (3R)-3-Hydroxyoctadecanoyl-[acyl-carrier protein] + NADP+ (R07763, EC 1.1.1.100). Catalysed by 3-oxoacyl-[acyl-carrier protein] reductase: fabG_1, fabG_2.
  (2E)-Octadecenoyl-[acp] <=> Octadecanoyl-[acyl-carrier protein]. (2E)-Octadecenoyl-[acp] + NADH + H+ <=> Octadecanoyl-[acyl-carrier protein] + NAD+ (R07765, EC 1.3.1.9). Catalysed by enoyl-[acyl-carrier protein] reductase II: NCTC12858_00429.
  CoA <=> Acyl-carrier protein. CoA + Apo-[acyl-carrier protein] <=> Adenosine 3',5'-bisphosphate + Acyl-carrier protein (R01625, EC 2.7.8.-). Catalysed by 4'-phosphopantetheinyl transferase: NCTC12858_01786.
  Butanoyl-CoA <=> Acetoacetyl-CoA. Butanoyl-CoA + Acetoacetate <=> Butanoic acid + Acetoacetyl-CoA (R01365, EC 2.8.3.9). Catalysed by acetate CoA/acetoacetate CoA-transferase alpha subunit: ctfA (NCTC12858_00671); acetate CoA/acetoacetate CoA-transferase beta subunit: ctfB (NCTC12858_01322).
  Acetoacetyl-CoA <=> Acetoacetate. Acetoacetyl-CoA + Acetate <=> Acetoacetate + Acetyl-CoA (R01359, EC 2.8.3.8). Catalysed by acetate CoA/acetoacetate CoA-transferase alpha subunit: ctfA; acetate CoA/acetoacetate CoA-transferase beta subunit: ctfB.
  Acetoacetyl-CoA <=> (S)-3-Hydroxybutanoyl-CoA. (S)-3-Hydroxybutanoyl-CoA + NADP+ <=> Acetoacetyl-CoA + NADPH + H+ (R01976, EC 1.1.1.157). Catalysed by 3-hydroxybutyryl-CoA dehydrogenase: paaH.
  Propanoyl-CoA <=> Propanoyl phosphate. Propanoyl-CoA + Orthophosphate <=> Propanoyl phosphate + CoA (R00921, EC 2.3.1.8). Catalysed by phosphate acetyltransferase: pta.
  Fumarate <=> L-Aspartate. L-Aspartate <=> Fumarate + Ammonia (R00490, EC 4.3.1.1). Catalysed by aspartate ammonia-lyase: aspA (NCTC12858_00901).
  L-Glutamate <=> L-Glutamine. L-Glutamine + H2O <=> L-Glutamate + Ammonia (R00256, EC 3.5.1.2, 6.3.5.5). Catalysed by carbamoyl-phosphate synthase large subunit: carB; carbamoyl-phosphate synthase small subunit: carA; phosphoribosylformylglycinamidine synthase subunit PurQ / glutaminase: purL_1.
  2-Oxoglutaramate <=> 2-Oxoglutarate. 2-Oxoglutaramate + H2O <=> 2-Oxoglutarate + Ammonia (R00269, EC 3.5.1.3). Catalysed by omega-amidase: ramA (NCTC12858_01055).
  L-Glutamate <=> D-Glutamate (R00260, EC 5.1.1.3). Catalysed by glutamate racemase: murI (NCTC12858_00981).
  2-Oxoglutarate <=> L-Glutamate. 2 L-Glutamate + NADP+ <=> L-Glutamine + 2-Oxoglutarate + NADPH + H+ (R00114, EC 1.4.1.13). Catalysed by glutamate synthase (NADPH) small chain: gltD.
  Glycine <=> L-2-Amino-3-oxobutanoic acid. Acetyl-CoA + Glycine <=> CoA + L-2-Amino-3-oxobutanoic acid (R00371, EC 2.3.1.29). Catalysed by glycine C-acetyltransferase: kbl (NCTC12858_00560).
  Acetate <=> Acetyl-CoA. ATP + Acetate + CoA <=> ADP + Acetyl-CoA + Orthophosphate (R00229, EC 6.2.1.13). Catalysed by acetate---CoA ligase (ADP-forming): NCTC12858_01364.
  D-Alanine <=> D-Alanyl-D-alanine. ATP + 2 D-Alanine <=> ADP + Orthophosphate + D-Alanyl-D-alanine (R01150, EC 6.3.2.4). Catalysed by D-alanine-D-alanine ligase: ddlB (NCTC12858_01253).
  Methylglyoxal <=> Hydroxyacetone. Methylglyoxal + NADPH + H+ <=> Hydroxyacetone + NADP+ (R02528, EC 1.1.1.-). Catalysed by NADP-dependent alcohol dehydrogenase: yqhD (NCTC12858_00792).
  Phosphoenolpyruvate <=> Pyruvate. Nucleoside triphosphate + Pyruvate <=> NDP + Phosphoenolpyruvate (R02320, EC 2.7.1.40). Catalysed by pyruvate kinase: pyk.
  Oxaloacetate <=> L-Aspartate. L-Aspartate + H2O + Oxygen <=> Oxaloacetate + Ammonia + Hydrogen peroxide (R00357, EC 1.4.3.16). Catalysed by L-aspartate oxidase: nadB.
  Oxaloacetate <=> Pyruvate. Oxaloacetate + 2 Sodium cation <=> Pyruvate + CO2 + 2 Sodium cation (R12212, EC 7.2.4.2). Catalysed by carboxybiotin decarboxylase: gcdB (NCTC12858_00696).
  L-Threonine O-3-phosphate <=> D-1-Aminopropan-2-ol O-phosphate. L-Threonine O-3-phosphate <=> D-1-Aminopropan-2-ol O-phosphate + CO2 (R06530, EC 4.1.1.81). Catalysed by threonine-phosphate decarboxylase: cobD (NCTC12858_00655).
  2-Oxoglutarate <=> Succinyl-CoA. 2-Oxoglutarate + CoA + NAD+ <=> Succinyl-CoA + CO2 + NADH + H+ (R08549, EC 1.2.1.105). Catalysed by dihydrolipoyl dehydrogenase: NCTC12858_01596.
  D-Glutamate <=> D-Glutamine. D-Glutamine + H2O <=> D-Glutamate + Ammonia (R01579, EC 3.5.1.2). Catalysed by phosphoribosylformylglycinamidine synthase subunit PurQ / glutaminase: purL_1.
  5'-Methylthioadenosine <=> 5'-S-Methyl-5'-thioinosine. 5'-Methylthioadenosine + H2O <=> 5'-S-Methyl-5'-thioinosine + Ammonia (R09660, EC 3.5.4.31). Catalysed by 5-methylthioadenosine/S-adenosylhomocysteine deaminase: mtaD (NCTC12858_01170).
  4-Hydroxybutanoic acid <=> Succinate semialdehyde. 4-Hydroxybutanoic acid + NAD+ <=> Succinate semialdehyde + NADH + H+ (R01644, EC 1.1.1.61). Catalysed by 4-hydroxybutyrate dehydrogenase: adhB (NCTC12858_01804).
  4-Hydroxybutanoic acid <=> 4-Hydroxybutyryl-CoA. 4-Hydroxybutanoic acid + Acetyl-CoA <=> 4-Hydroxybutyryl-CoA + Acetate (R05336, EC 2.8.3.-). Catalysed by 4-hydroxybutyrate CoA-transferase: scpC_3 (NCTC12858_01803).
  2-Methylpropanoyl-CoA <=> 2-Methylprop-2-enoyl-CoA. 2-Methylpropanoyl-CoA + Acceptor <=> 2-Methylprop-2-enoyl-CoA + Reduced acceptor (R02661, EC 1.3.8.1). Catalysed by butyryl-CoA dehydrogenase: NCTC12858_01323.
  D-Fructose 6-phosphate <=> D-Fructose 1,6-bisphosphate. Diphosphate + D-Fructose 6-phosphate <=> Orthophosphate + D-Fructose 1,6-bisphosphate (R00764, EC 2.7.1.90). Catalysed by diphosphate-dependent phosphofructokinase: pfkA_1 (NCTC12858_00254).
  GTP <=> Guanosine 3'-diphosphate 5'-triphosphate. ATP + GTP <=> AMP + Guanosine 3'-diphosphate 5'-triphosphate (R00429, EC 2.7.6.5). Catalysed by GTP diphosphokinase / guanosine-3',5'-bis(diphosphate) 3'-diphosphatase: relA (NCTC12858_01131).
  Guanosine 3',5'-bis(diphosphate) <=> GDP. Guanosine 3',5'-bis(diphosphate) + H2O <=> GDP + Diphosphate (R00336, EC 3.1.7.2). Catalysed by GTP diphosphokinase / guanosine-3',5'-bis(diphosphate) 3'-diphosphatase: relA.
  GDP <=> GTP. GTP + Pyruvate <=> GDP + Phosphoenolpyruvate (R00430, EC 2.7.1.40). Catalysed by pyruvate kinase: pyk.
  Guanine <=> GMP. GMP + Diphosphate <=> Guanine + 5-Phospho-alpha-D-ribose 1-diphosphate (R01229, EC 2.4.2.8). Catalysed by hypoxanthine phosphoribosyltransferase: hpt (NCTC12858_01671).
  Xanthine <=> Xanthosine 5'-phosphate. Xanthosine 5'-phosphate + Diphosphate <=> Xanthine + 5-Phospho-alpha-D-ribose 1-diphosphate (R02142, EC 2.4.2.8). Catalysed by hypoxanthine phosphoribosyltransferase: hpt.
  Xanthosine 5'-phosphate <=> Xanthosine. Xanthosine 5'-phosphate + H2O <=> Xanthosine + Orthophosphate (R02719, EC 3.1.3.5). Catalysed by 5'/3'-nucleotidase: surE.
  Xanthosine <=> Xanthine. Xanthosine + Orthophosphate <=> Xanthine + alpha-D-Ribose 1-phosphate (R02297, EC 2.4.2.1). Catalysed by purine-nucleoside phosphorylase: punA.
  dGTP <=> dGMP. dGTP + H2O <=> dGMP + Diphosphate (R01855, EC 3.6.1.-). Catalysed by XTP/dITP diphosphohydrolase: NCTC12858_01589.
  dGTP <=> Deoxyguanosine. dGTP + H2O <=> Deoxyguanosine + Triphosphate (R01856, EC 3.1.5.1). Catalysed by dGTPase: dgt (NCTC12858_01074).
  Deoxyguanosine <=> dGMP. dGMP + H2O <=> Deoxyguanosine + Orthophosphate (R01968, EC 3.1.3.5). Catalysed by 5'/3'-nucleotidase: surE.
  Deoxyguanosine <=> Guanine. Deoxyguanosine + Orthophosphate <=> Guanine + 2-Deoxy-D-ribose 1-phosphate (R01969, EC 2.4.2.1). Catalysed by purine-nucleoside phosphorylase: punA.
  GTP <=> dGTP. GTP + Formate <=> dGTP + CO2 + H2O (R11633, EC 1.1.98.6). Catalysed by ribonucleoside-triphosphate reductase (formate): nrdD (NCTC12858_01272).
  Dihydrofolate <=> Folate. Dihydrofolate + NAD+ <=> Folate + NADH + H+ (R02235, EC 1.5.1.3). Catalysed by dihydrofolate reductase: dfrA.
  Folate <=> Tetrahydrofolate. Tetrahydrofolate + 2 NAD+ <=> Folate + 2 NADH + 2 H+ (R00937, EC 1.5.1.3). Catalysed by dihydrofolate reductase: dfrA.
  Tetrahydrofolate <=> Folinic acid. Folinic acid + L-Glutamate <=> Tetrahydrofolate + N-Formyl-L-glutamate (R03189, EC 2.1.2.5). Catalysed by glutamate formiminotransferase / 5-formyltetrahydrofolate cyclo-ligase: NCTC12858_00154.
  Folinic acid <=> 5,10-Methenyltetrahydrofolate. ATP + Folinic acid + H+ <=> ADP + Orthophosphate + 5,10-Methenyltetrahydrofolate (R02301, EC 6.3.3.2). Catalysed by glutamate formiminotransferase / 5-formyltetrahydrofolate cyclo-ligase: NCTC12858_00154; 5-formyltetrahydrofolate cyclo-ligase: NCTC12858_00196.
  Tetrahydrofolate <=> 10-Formyltetrahydrofolate. L-Methionyl-tRNA + 10-Formyltetrahydrofolate <=> Tetrahydrofolate + N-Formylmethionyl-tRNA (R03940, EC 2.1.2.9). Catalysed by methionyl-tRNA formyltransferase: fmt (NCTC12858_01136).
  Tetrahydrofolate <=> 5,10-Methenyltetrahydrofolate. 5'-Phosphoribosylglycinamide + 5,10-Methenyltetrahydrofolate + H2O <=> 5'-Phosphoribosyl-N-formylglycinamide + Tetrahydrofolate (R04326, EC 2.1.2.2). Catalysed by phosphoribosylglycinamide formyltransferase 1: purN.
  Folate <=> Tetrahydrofolate. Tetrahydrofolate + 2 NADP+ <=> Folate + 2 NADPH + 2 H+ (R00940, EC 1.5.1.3). Catalysed by dihydrofolate reductase: dfrA.
  Dihydrofolate <=> Folate. Dihydrofolate + NADP+ <=> Folate + NADPH + H+ (R02236, EC 1.5.1.3). Catalysed by dihydrofolate reductase: dfrA.
  Thiosulfate <=> Sulfite. Thiosulfate + Cyanide ion <=> Sulfite + Thiocyanate (R01931, EC 2.8.1.1). Catalysed by thiosulfate sulfurtransferase: pspE_1 (NCTC12858_01227).
  AMP <=> Adenine. AMP + H2O <=> Adenine + D-Ribose 5-phosphate (R00182, EC 3.2.2.4). Catalysed by AMP nucleosidase: amn (NCTC12858_00771).
  Adenosine <=> Adenine. Adenosine + Orthophosphate <=> Adenine + alpha-D-Ribose 1-phosphate (R01561, EC 2.4.2.1). Catalysed by purine-nucleoside phosphorylase: punA.
  dATP <=> dADP. dATP + Pyruvate <=> dADP + Phosphoenolpyruvate (R01138, EC 2.7.1.40). Catalysed by pyruvate kinase: pyk.
  dADP <=> dAMP. ATP + dAMP <=> ADP + dADP (R01547, EC 2.7.4.3). Catalysed by adenylate kinase: adk.
